618.3 (emmamglass/ProbioticsAndWomensHealth): fatty acid beta-oxidation II (peroxisome)
Organism: Serratia odorifera
3 reactions and 2 genes.
The model file names no subsystems; reactions are grouped by the subsystem or pathway that their identifiers have in BiGG, VMH, KEGG or MetaCyc, so a group may be only a fragment of its pathway.
Identifiers like src:M271_48980 are KEGG genes, often of other species, which seem to stand in for this genome's matching genes.

1. Acyl-Coa Oxidase, EC 1.3.3.6
   O2 + Myristoyl-CoA => H2O2 + (2E)-Tetradecenoyl-CoA  (cytosol)
   Genes: src:M271_48980 or sof:NCTC11214_00553

2. Acyl-Coa Oxidase, EC 1.3.3.6
   Palmitoyl-CoA + O2 => (2E)-Hexadecenoyl-CoA + H2O2  (cytosol)
   Genes: src:M271_48980 or sof:NCTC11214_00553

3. Acyl-Coa Oxidase, EC 1.3.3.6
   Hexanoyl-CoA + O2 => (2E)-Hexenoyl-CoA + H2O2  (cytosol)
   Genes: src:M271_48980 or sof:NCTC11214_00553

Genes: src:M271_48980, sof:NCTC11214_00553